Starch and sucrose metabolism in Kibdelosporangium phytohabitans
Subsystem of KBase model GCF_001302585.1, a genome-scale metabolic model of Kibdelosporangium phytohabitans. It holds 13 reactions and 15 genes.
The model file names no subsystems; reactions are grouped by the subsystem or pathway that their identifiers have in BiGG, VMH, KEGG or MetaCyc, so a group may be only a fragment of its pathway.

1. maltose glucohydrolase (rxn00022_c0), EC 3.2.1.20
   H2O + Maltose => 2 D-Glucose  (cytosol)
   Genes: (AOZ06_RS11285 and AOZ06_RS13555) or AOZ06_RS18485

2. Amylomaltase (maltotetraose) (rxn08127_c0), EC 2.4.1.25, 2.4.1.8, 3.2.1.20
   Maltose + Maltotetraose <=> D-Glucose + Maltopentaose  (cytosol)
   Genes: AOZ06_RS15245

3. alpha,alpha-Trehalose:orthophosphate beta-D-glucosyltransferase (rxn01966_c0), EC 2.4.1.64
   Phosphate + TRHL <=> D-Glucose + beta-D-Glucose 1-phosphate  (cytosol)
   Genes: AOZ06_RS52145

4. Maltose:phosphate 1-beta-D-glucosyltransferase (rxn01132_c0), EC 2.4.1.8
   Phosphate + Maltose <=> D-Glucose + beta-D-Glucose 1-phosphate  (cytosol)
   Genes: AOZ06_RS52145

5. Amylomaltase (maltopentaose) (rxn08128_c0), EC 2.4.1.25, 2.4.1.8, 3.2.1.20
   Maltose + Maltopentaose <=> D-Glucose + Maltohexaose  (cytosol)
   Genes: AOZ06_RS15245

6. Amylomaltase (maltotriose) (rxn08126_c0), EC 2.4.1.25, 2.4.1.8, 3.2.1.20
   Maltose + Amylotriose <=> D-Glucose + Maltotetraose  (cytosol)
   Genes: AOZ06_RS15245

7. beta-D-Glucose 1-phosphate 1,6-phosphomutase (rxn01967_c0), EC 5.4.2.6
   beta-D-Glucose 1-phosphate <=> beta-D-Glucose 6-phosphate  (cytosol)
   Genes: AOZ06_RS52150

8. Maltose alpha-D-glucosylmutase (rxn01134_c0), EC 5.4.99.16
   Maltose <=> TRHL  (cytosol)
   Genes: AOZ06_RS45900

9. ATP:alpha-D-glucose-1-phosphate adenylyltransferase (rxn00695_c0), EC 2.7.7.27
   ATP + Glucose-1-phosphate <=> PPi + ADPglucose  (cytosol)
   Genes: AOZ06_RS06805

10. cellobiose glucohydrolase (rxn00020_c0), EC 3.2.1.21
   H2O + CELB => 2 beta-D-Glucose  (cytosol)
   Genes: AOZ06_RS42250 and AOZ06_RS00215 and AOZ06_RS26495 and AOZ06_RS03925 and AOZ06_RS10165

11. Trehalose-6-phosphate phosphohydrolase (rxn02004_c0), EC 3.1.3.12
   H2O + Trehalose 6-phosphate => Phosphate + TRHL  (cytosol)
   Genes: AOZ06_RS02445

12. CTP:alpha-D-glucose-1-phosphate cytidylyltransferase (rxn00702_c0), EC 2.7.7.33
   CTP + Glucose-1-phosphate <=> PPi + CDP-glucose  (cytosol)
   Genes: AOZ06_RS51000

13. cellobiose glucohydrolase (rxn00222_c0), EC 3.2.1.21, 3.2.1.74
   H2O + CELB => 2 D-Glucose  (cytosol)
   Genes: AOZ06_RS42250 and AOZ06_RS00215 and AOZ06_RS26495 and AOZ06_RS03925 and AOZ06_RS10165